Biosynthesis of ansamycins in Faecalibacterium prausnitzii SL3/3
Subsystem of Path2Models BMID000000142355, a genome-scale metabolic model of Faecalibacterium prausnitzii SL3/3. It holds 1 reaction and 2 genes.
The model assigns no subsystems; reactions are grouped by the KEGG pathway of their KEGG reaction, so a group may be only a fragment of its pathway. Arrows are two-way because the pipeline did not curate directions.

1. sedoheptulose-7-phosphate:D-glyceraldehyde-3-phosphate glycolaldehydetransferase, EC 2.2.1.-, 2.2.1.1
   sedoheptulose 7-phosphate(2-) + 1-deoxy-1-imino-D-erythrose 4-phosphate <-> 3-amino-3-deoxy-D-fructose 6-phosphate + D-ribose 5-phosphate  (intracellular)
   Genes: FPR_10190 or FPR_10200